glycolysis I (from glucose 6-phosphate) in Thalassiosira pseudonana
Subsystem of phaeogem Thalassiosira pseudonana, a genome-scale metabolic model of Thalassiosira pseudonana. It holds 12 reactions and 71 genes.

reaction | equation | compartment | EC | gene rule | PMID
2PGADEHYDRAT-RXN: enolase | 2-phospho-D-glycerate <-> phosphoenolpyruvate + H2O | cytosol | - | (THAPSDRAFT_40391) or (THAPSDRAFT_40771) | -
PEPDEPHOS-RXN: pyruvate kinase | H+ + phosphoenolpyruvate + ADP -> pyruvate + ATP | cytosol | - | (THAPSDRAFT_4875) or (THAPSDRAFT_31810) or (THAPSDRAFT_40393 and THAPSDRAFT_22345) or (THAPSDRAFT_24770) or (THAPSDRAFT_264583) or (THAPSDRAFT_262963) | -
PEPSYNTH-RXN: phosphoenol pyruvate synthase | H2O + pyruvate + ATP <-> 2 H+ + phosphate + phosphoenolpyruvate + AMP | cytosol | - | THAPSDRAFT_23810 | -
3PGAREARR-RXN: phosphoglycerate mutase | 2-phospho-D-glycerate <-> 3-phospho-D-glycerate | cytosol | - | (THAPSDRAFT_30986) or (THAPSDRAFT_11225) or (THAPSDRAFT_17735) or (THAPSDRAFT_260919 and THAPSDRAFT_263035) or (THAPSDRAFT_28350) or (THAPSDRAFT_27850) or (THAPSDRAFT_2376) or (THAPSDRAFT_1302) or (THAPSDRAFT_264296) or (THAPSDRAFT_263425) or (THAPSDRAFT_2595) or (THAPSDRAFT_263397) | -
PHOSGLYPHOS-RXN: phosphoglycerate kinase | 3-phospho-D-glycerate + ATP <-> 3-phospho-D-glyceroyl phosphate + ADP | cytosol | - | (THAPSDRAFT_42577 and THAPS_270304) or (THAPSDRAFT_36964) or (THAPSDRAFT_33718) or (THAPSDRAFT_39901) or (THAPSDRAFT_bd1689 and THAPSDRAFT_35810 and THAPSDRAFT_264341) or (THAPSDRAFT_25116 and THAPSDRAFT_269057) or (THAPSDRAFT_263820) or (THAPSDRAFT_25116) or (THAPSDRAFT_25116 and THAPSDRAFT_42577 and THAPSDRAFT_269057 and THAPS_270304) or (THAPSDRAFT_262229) or (THAPSDRAFT_262229 and THAPSDRAFT_35810 and THAPSDRAFT_bd1689 and THAPSDRAFT_264341) | -
GAPOXNPHOSPHN-RXN: glyceraldehyde-3-phosphate dehydrogenase precursor | D-glyceraldehyde 3-phosphate + phosphate + NAD+ <-> H+ + 3-phospho-D-glyceroyl phosphate + NADH | cytosol | - | (THAPSDRAFT_31383) or (THAPSDRAFT_34018) or (THAPSDRAFT_28241) or (THAPSDRAFT_28334) or (THAPSDRAFT_28239) or (THAPSDRAFT_35816) or (THAPS_30380) | -
RXN-15513: phosphoglycerate mutase | 2-phospho-D-glycerate <-> 3-phospho-D-glycerate | cytosol | - | (THAPSDRAFT_28350) or (THAPSDRAFT_17735) or (THAPSDRAFT_260919 and THAPSDRAFT_263035) or (THAPSDRAFT_30986) or (THAPSDRAFT_11225) or (THAPSDRAFT_260919) or (THAPSDRAFT_27850) or (THAPSDRAFT_263397) or (THAPSDRAFT_17651) or (THAPSDRAFT_1302) or (THAPSDRAFT_263035) or (THAPSDRAFT_264296) | -
PGLUCISOM-RXN: glucose-6-phosphate isomerase | α-D-glucose 6-phosphate <-> β-D-fructofuranose 6-phosphate | cytosol | - | (THAPSDRAFT_38266) or (THAPSDRAFT_270302) or (THAPSDRAFT_270301) or (THAPSDRAFT_bd780) or (THAPSDRAFT_39973) | -
6PFRUCTPHOS-RXN: phosphofructokinase | ATP + β-D-fructofuranose 6-phosphate -> H+ + ADP + β-D-fructofuranose 1,6-bisphosphate | cytosol | - | (THAPSDRAFT_20804 and THAPSDRAFT_4824 and THAPSDRAFT_6605) or (THAPSDRAFT_8042) or (THAPSDRAFT_31232) or (THAPSDRAFT_22213) | -
F16ALDOLASE-RXN: fructose-bisphosphate aldolase | β-D-fructofuranose 1,6-bisphosphate <-> D-glyceraldehyde 3-phosphate + glycerone phosphate | cytosol | - | (THAPSDRAFT_11761) or (THAPSDRAFT_10142) or (THAPSDRAFT_22768) or (THAPSDRAFT_9617) or (THAPSDRAFT_270396 and THAPSDRAFT_21748) or (THAPSDRAFT_2049 and THAPSDRAFT_11176) | -
TRIOSEPISOMERIZATION-RXN: triosephosphate isomerase/glyceraldehyde-3-phosphate dehydrogenase precursor | D-glyceraldehyde 3-phosphate <-> glycerone phosphate | cytosol | - | (THAPSDRAFT_36462) or (THAPS_30380) or (THAPSDRAFT_28239) or (THAPS_7229 and THAPSDRAFT_40958) or (THAPSDRAFT_28241) or (THAPSDRAFT_25116 and THAPSDRAFT_42577 and THAPSDRAFT_269057 and THAPS_270304) or (THAPSDRAFT_39901) or (THAPSDRAFT_34592) | -
F16BDEPHOS-RXN: D-fructose 1,6-diphosphatase | β-D-fructofuranose 1,6-bisphosphate + H2O -> β-D-fructofuranose 6-phosphate + phosphate | cytosol | - | (THAPSDRAFT_270391) or (THAPS_6942) or (THAPSDRAFT_5601) or (THAPS_25437) or (THAPSDRAFT_256250) or (THAPS_25437 and THAPSDRAFT_5601) | -

Genes: THAPSDRAFT_40391, THAPSDRAFT_40771, THAPSDRAFT_30986, THAPSDRAFT_11225, THAPSDRAFT_17735, THAPSDRAFT_260919, THAPSDRAFT_263035, THAPSDRAFT_28350, THAPSDRAFT_27850, THAPSDRAFT_2376, THAPSDRAFT_1302, THAPSDRAFT_264296, THAPSDRAFT_263425, THAPSDRAFT_2595, THAPSDRAFT_263397, THAPSDRAFT_20804, THAPSDRAFT_4824, THAPSDRAFT_6605, THAPSDRAFT_8042, THAPSDRAFT_31232, THAPSDRAFT_22213, THAPSDRAFT_11761, THAPSDRAFT_10142, THAPSDRAFT_22768, THAPSDRAFT_9617, THAPSDRAFT_270396, THAPSDRAFT_21748, THAPSDRAFT_2049, THAPSDRAFT_11176, THAPSDRAFT_270391, THAPS_6942, THAPSDRAFT_5601, THAPS_25437, THAPSDRAFT_256250, THAPSDRAFT_31383, THAPSDRAFT_34018, THAPSDRAFT_28241, THAPSDRAFT_28334, THAPSDRAFT_28239, THAPSDRAFT_35816, THAPS_30380, THAPSDRAFT_4875, THAPSDRAFT_31810, THAPSDRAFT_40393, THAPSDRAFT_22345, THAPSDRAFT_24770, THAPSDRAFT_264583, THAPSDRAFT_262963, THAPSDRAFT_23810, THAPSDRAFT_38266, THAPSDRAFT_270302, THAPSDRAFT_270301, THAPSDRAFT_bd780, THAPSDRAFT_39973, THAPSDRAFT_42577, THAPS_270304, THAPSDRAFT_36964, THAPSDRAFT_33718, THAPSDRAFT_39901, THAPSDRAFT_bd1689, THAPSDRAFT_35810, THAPSDRAFT_264341, THAPSDRAFT_25116, THAPSDRAFT_269057, THAPSDRAFT_263820, THAPSDRAFT_262229, THAPSDRAFT_17651, THAPSDRAFT_36462, THAPS_7229, THAPSDRAFT_40958, THAPSDRAFT_34592